A KEGG organism pathway
Organism: Commensalibacter melissae AMU001 (Prokaryotes > Bacteria > Alphaproteobacteria > Commensalibacter)
Genes are placed on KEGG's reference pathway by orthology. The organism may not use every step.

Reactions:
* Succinate semialdehyde => Succinate. Succinate semialdehyde + NAD+ + H2O <=> Succinate + NADH + H+ (R00713, EC 1.2.1.16). Catalysed by succinate-semialdehyde dehydrogenase / glutarate-semialdehyde dehydrogenase: D9V35_00515, D9V35_05180.
* Succinate semialdehyde => Succinate. Succinate semialdehyde + NADP+ + H2O <=> Succinate + NADPH + H+ (R00714, EC 1.2.1.16, 1.2.1.79). Catalysed by succinate-semialdehyde dehydrogenase / glutarate-semialdehyde dehydrogenase: D9V35_00515, D9V35_05180.
* L-Glutamate <=> Ammonia + 2-Oxoglutarate. L-Glutamate + NADP+ + H2O <=> 2-Oxoglutarate + Ammonia + NADPH + H+ (R00248, EC 1.4.1.13). Catalysed by glutamate synthase (NADPH) large chain: D9V35_03885; glutamate synthase (NADPH) small chain: D9V35_03880.
* L-Glutamine + 2-Oxoglutarate => L-Glutamate. 2 L-Glutamate + NADP+ <=> L-Glutamine + 2-Oxoglutarate + NADPH + H+ (R00114, EC 1.4.1.13). Catalysed by glutamate synthase (NADPH) large chain: D9V35_03885; glutamate synthase (NADPH) small chain: D9V35_03880.
* L-Glutamate => L-Glutamine. ATP + L-Glutamate + Ammonia <=> ADP + Orthophosphate + L-Glutamine (R00253, EC 6.3.1.2). Catalysed by glutamine synthetase: glnA (D9V35_03530).
* L-Glutamine => Ammonia + L-Glutamate. L-Glutamine + H2O <=> L-Glutamate + Ammonia (R00256, EC 3.5.1.2, 6.3.5.5). Catalysed by carbamoyl-phosphate synthase large subunit: D9V35_06775; carbamoyl-phosphate synthase small subunit: D9V35_06770; phosphoribosylformylglycinamidine synthase subunit PurQ / glutaminase: purQ (D9V35_04795).
* L-Glutamine => Carbamoyl phosphate. 2 ATP + L-Glutamine + HCO3- + H2O <=> 2 ADP + Orthophosphate + L-Glutamate + Carbamoyl phosphate (R00575, EC 6.3.5.5). Catalysed by carbamoyl-phosphate synthase large subunit: D9V35_06775; carbamoyl-phosphate synthase small subunit: D9V35_06770.
* L-Glutamine => D-Glucosamine 6-phosphate. L-Glutamine + D-Fructose 6-phosphate <=> L-Glutamate + D-Glucosamine 6-phosphate (R00768, EC 2.6.1.16). Catalysed by glutamine---fructose-6-phosphate transaminase (isomerizing): glmS (D9V35_04430).
* L-Glutamine => 5-Phosphoribosylamine. 5-Phosphoribosylamine + Diphosphate + L-Glutamate <=> L-Glutamine + 5-Phospho-alpha-D-ribose 1-diphosphate + H2O (R01072, EC 2.4.2.14). Catalysed by amidophosphoribosyltransferase: D9V35_02635.
* (S)-1-Pyrroline-5-carboxylate <=> L-Glutamate. (S)-1-Pyrroline-5-carboxylate + NAD+ + 2 H2O <=> L-Glutamate + NADH + H+ (R00707, EC 1.2.1.88). Catalysed by RHH-type transcriptional regulator, proline utilization regulon repressor / proline dehydrogenase / delta 1-pyrroline-5-carboxylate dehydrogenase: putA (D9V35_05265).
* (S)-1-Pyrroline-5-carboxylate <=> L-Glutamate. (S)-1-Pyrroline-5-carboxylate + NADP+ + 2 H2O <=> L-Glutamate + NADPH + H+ (R00708, EC 1.2.1.88). Catalysed by RHH-type transcriptional regulator, proline utilization regulon repressor / proline dehydrogenase / delta 1-pyrroline-5-carboxylate dehydrogenase: putA.
* L-Aspartate <=> Oxaloacetate. L-Aspartate + 2-Oxoglutarate <=> Oxaloacetate + L-Glutamate (R00355, EC 2.6.1.1). Catalysed by aspartate aminotransferase: D9V35_00635, D9V35_00640.
* L-Aspartate => Oxaloacetate. L-Aspartate + H2O + Oxygen <=> Oxaloacetate + Ammonia + Hydrogen peroxide (R00357, EC 1.4.3.16). Catalysed by L-aspartate oxidase: D9V35_01840.
* L-Asparagine => L-Aspartate. L-Asparagine + H2O <=> L-Aspartate + Ammonia (R00485, EC 3.5.1.1). Catalysed by L-asparaginase: D9V35_02925.
* L-Aspartate <=> L-Asparagine. ATP + L-Aspartate + L-Glutamine + H2O <=> AMP + Diphosphate + L-Asparagine + L-Glutamate (R00578, EC 6.3.5.4). Catalysed by asparagine synthase (glutamine-hydrolysing): asnB (D9V35_03930).
* L-Aspartate => N6-(1,2-Dicarboxyethyl)-AMP. GTP + IMP + L-Aspartate <=> GDP + Orthophosphate + N6-(1,2-Dicarboxyethyl)-AMP (R01135, EC 6.3.4.4). Catalysed by adenylosuccinate synthase: D9V35_01425.
* N6-(1,2-Dicarboxyethyl)-AMP => Fumarate. N6-(1,2-Dicarboxyethyl)-AMP <=> Fumarate + AMP (R01083, EC 4.3.2.2). Catalysed by adenylosuccinate lyase: D9V35_04815.
* L-Aspartate => N-Carbamoyl-L-aspartate. Carbamoyl phosphate + L-Aspartate <=> Orthophosphate + N-Carbamoyl-L-aspartate (R01397, EC 2.1.3.2). Catalysed by aspartate carbamoyltransferase catalytic subunit: D9V35_06195.
* L-Aspartate => N-(L-Arginino)succinate. ATP + L-Citrulline + L-Aspartate <=> AMP + Diphosphate + N-(L-Arginino)succinate (R01954, EC 6.3.4.5). Catalysed by argininosuccinate synthase: D9V35_00700.
* N-(L-Arginino)succinate => Fumarate. N-(L-Arginino)succinate <=> Fumarate + L-Arginine (R01086, EC 4.3.2.1). Catalysed by argininosuccinate lyase: argH (D9V35_05405).

The pathway described above: Alanine, aspartate and glutamate metabolism - Commensalibacter melissae AMU001
KEGG pathway coq00250
Class: Metabolism > Amino acid metabolism
